AGORA2 Enterococcus faecalis ATCC 19433: Urea cycle
Organism: Enterococcus faecalis ATCC 19433
6 reactions and 9 genes.

- L-Glutamate 5-semialdehyde => 1-Pyrroline-5-carboxylate + Water + proton in the cytosol. L-Glutamate 5-Semialdehyde Dehydratase (Spontaneous), no gene assigned.
- L-arginine + Glycine <=> guanidinoacetic acid + Ornithine in the cytosol. Glycine Amidinotransferase, Cytosolic (EC 2.1.4.1), encoded by WMC_RS03450 or WMC_RS13615.
- Carbamoyl phosphate + Ornithine <=> L-citrulline + proton + hydrogenphosphate in the cytosol. ornithine carbamoyltransferase (EC 2.1.3.3), encoded by 1169286.3.146_21.peg or 1169286.3.2185_21.peg.
- L-citrulline + Water + 2 proton => Carbon dioxide + Ammonium + Ornithine in the cytosol. L Citrulline N5 carbamoyldihydrolase, encoded by WP_002389236.1 or WP_002355428.1 or WMC_RS05795.
- proton + Ornithine => Carbon dioxide + Putrescine in the cytosol. Ornithine Decarboxylase (EC 4.1.1.17), encoded by WP_002360386.1 or WMC_RS10035.
- S-Adenosylmethioninamine + Putrescine => 5-Methylthioadenosine + proton + Spermidine in the cytosol. Spermidine Synthase (EC 2.5.1.16), no gene assigned.

Genes: WP_002389236.1, WP_002355428.1, WMC_RS05795, WMC_RS03450, WMC_RS13615, 1169286.3.146_21.peg, 1169286.3.2185_21.peg, WP_002360386.1, WMC_RS10035